Reactions with no subsystem in Streptococcus mutans OMZ175
Subsystem of 857099.9 (emmamglass/PATHGENN), a genome-scale metabolic model of Streptococcus mutans OMZ175. It holds 94 reactions and 99 genes.
The model names genes by KEGG entries, such as smu:SMU_232. These are probably homologs, not this organism's own genes.

- 2-Hydroxyethyl-ThPP + Pyruvate ⇌ TPP + (2S)-2-hydroxy-2-methyl-3-oxobutanoate in the cytosol. (S)-2-Acetolactate pyruvate-lyase (carboxylating) (EC 2.2.1.6), encoded by smu:SMU_232 or smu:SMU_231 or smut:SMUGS5_06480.
- 2-Oxobutyrate + 2-Hydroxyethyl-ThPP ⇌ 2-Aceto-2-hydroxybutanoate + TPP in the cytosol. (S)-2-Aceto-2-hydroxybutanoate pyruvate-lyase (carboxylating) (EC 2.2.1.6), encoded by smu:SMU_232 or smu:SMU_231 or smut:SMUGS5_06480.
- Pyruvate + 2-Hydroxyethyl-ThPP ⇌ TPP + ALCTT in the cytosol. 2-Acetolactate pyruvate-lyase (carboxylating) (EC 2.2.1.6), encoded by smu:SMU_232 or smu:SMU_231 or smut:SMUGS5_06480.
- ATP + D-Fructose ⇌ D-fructose-6-phosphate + ADP + H+ in the cytosol. Fructokinase (EC 2.7.1.1, 2.7.1.4), encoded by smc:SmuNN2025_0297.
- Adenosine 3-5-bisphosphate + H2O → Phosphate + AMP in the cytosol. 3'(2'),5'-BISPHOSPHATE-NUCLEOTIDASE-RXN (EC 3.1.3.7), encoded by dat:HRM2_10850 or ssg:Selsp_1150 or kst:KSMBR1_2007 or smu:SMU_1297 or roc:HF520_08895.
- Riboflavin + NADH + 2 H+ ⇌ Reduced riboflavin + NAD in the cytosol. Reduced-Riboflavin:Nad+ Oxidoreductase (EC 1.5.1.30, 1.5.1.41), encoded by law:LACWKB8_0277.
- FAD + NADH + H+ ⇌ FADH2 + NAD in the cytosol. Fadh2:Nad+ Oxidoreductase (EC 1.5.1.37), encoded by law:LACWKB8_0277.
- Citrate ⇌ Acetate + Oxaloacetate in the cytosol. Citrate Oxaloacetate-Lyase (Forming Acetate From The Pro-S Carboxymethyl Group Of Citrate) (EC 4.1.3.6), encoded by smu:SMU_1020 or smu:SMU_1021 or smu:SMU_1019.
- H2S2O3 + O-Acetyl-L-serine + trdrd ⇌ Acetate + H+ + Sulfite + L-Cysteine + trdox in the cytosol. O3-Acetyl-L-serine acetate-lyase (adding hydrogen sulfide) (EC 2.5.1.47, 2.5.1.49), encoded by smu:SMU_496 or smc:SmuNN2025_0871.
- Citrate (pro-3S)-lyase (thiol form) + ATP + Acetate ⇌ Citrate (pro-3S)-lyase (acetyl form) + PPi + AMP + H+ in the cytosol. Acetate:citrate-(pro-3S)-lyase(thiol-form) ligase (AMP-forming) (EC 6.2.1.22), encoded by smj:SMULJ23_1021.
- 3 H2O + NADP + H2S ⇌ NADPH + 5 H+ + Sulfite in the cytosol. Hydrogen Sulfide Nadp Oxidoreductase, encoded by kko:Kkor_0726.
- APS + trdrd ⇌ AMP + H+ + Sulfite + trdox in the cytosol. Amp,Sulfite:Thioredoxin-Disulfide Oxidoreductase(Adenosine-5'-Phosphosulfate-Forming) (EC 1.8.4.10), no gene assigned.
- L-Cysteine + O-Succinyl-L-homoserine → Cystathionine + Succinate + H+ in the cytosol. O-Succinylhomoserine (Thiol)-Lyase (EC 2.5.1.48), encoded by smu:SMU_1675.
- O2 + 2-Oxoglutarate + L-Methionine ⇌ CO2 + Succinate + L-Methionine S-oxide in the cytosol. rxn45777_c, no gene assigned.
- 0.5 L-Alanine + 0.25 L-Arginine + 0.5 L-Asparagine + 0.5 L-Aspartate + 0.05 L-Cysteine + 0.25 L-Glutamine + 0.5 L-Glutamate + 0.5 Glycine + 0.05 L-Histidine + 0.5 L-Isoleucine + 0.5 L-Leucine + 0.5 L-Lysine + 0.25 L-Methionine + 0.5 L-Phenylalanine + 0.25 L-Proline + 0.5 L-Serine + 0.5 L-Threonine + 0.05 L-Tryptophan + 0.25 L-Tyrosine + 0.5 L-Valine + H2O + 20 ATP → Protein biosynthesis + 20 ADP + 20 Phosphate in the cytosol. Protein biosynthesis, no gene assigned.
- 0.4 Protein biosynthesis + 0.15 RNA transcription + 0.05 DNA replication + 0.05 Lipid + 0.2 Cell Wall polymer + 0.2 Cofactor Pool + 20 H2O + 20 ATP → Biomass + 20 ADP + 20 Phosphate in the cytosol. Biomass Reaction, no gene assigned.
- NADH + H+ + Oxidized glutathione ⇌ NAD + 2 GSH in the cytosol. glutathione-disulfide reductase (EC 1.8.1.7), encoded by smu:SMU_838 or smj:SMULJ23_0118.
- 4-Carboxy-4-hydroxy-2-oxoadipate ⇌ 4-Carboxy-2-oxo-3-hexenedioate + H2O in the cytosol. 4-Carboxy-4-hydroxy-2-oxoadipate hydro-lyase (EC 4.2.1.80), encoded by ebw:BWG_0239.
- 2-Dehydro-D-galactonate + NADP ⇌ 2,5-diketo-D-gluconate + NADPH + H+ in the cytosol. 2-dehydro-L-idonate:NADP+ 5-oxidoreductase (EC 1.1.1.274), encoded by sga:GALLO_0699 or ain:Acin_1054 or sub:SUB0903 or sace:GIY23_21310 or too:C7K38_01435 or smut:SMUGS5_02995 or sang:SAIN_1044.
- Base Q + tRNA guanine ⇌ tRNA queuine + Guanine in the cytosol. tRNA-guanine:queuine tRNA-ribosyltransferase (EC 2.4.2.29), encoded by psf:PSE_3210 or smu:SMU_300.
- tRNA with a 3' cytidine + CTP ⇌ tRNA with a 3' CC + PPi + H+ in the cytosol. CTP:tRNA cytidylyltransferase (EC 2.7.7.72), encoded by bbev:BBEV_1179 or smu:SMU_901 or jpo:G7058_11125.
- tRNA with a 3' CC + ATP ⇌ tRNA with a 3' CCA end + PPi + H+ in the cytosol. ATP:tRNA adenylyltransferase (EC 2.7.7.72), encoded by bbev:BBEV_1179 or smu:SMU_901 or jpo:G7058_11125.
- cellobiose 6-phoshate + H2O ⇌ beta-D-Glucose 6-phosphate + beta-D-Glucose in the cytosol. 6-Phospho-Beta-D-Glucosyl-(1->4)-D-Glucose 6-Phosphoglucohydrolase (EC 3.2.1.86), encoded by smut:SMUGS5_07210 or smu:SMU_1102 or sof:NCTC11214_02786 or smut:SMUGS5_04350.
- L-2-Amino-4-(hydroxymethylphosphinyl)butanoate + Acetyl-CoA ⇌ N-Acetylphinothricin + CoA + H+ in the cytosol. acetyl-CoA:phosphinothricin N-acetyltransferase (EC 2.3.1.183), encoded by sxi:SXIM_43020.
- 2 GTP ⇌ cdiGMP + 2 PPi + 2 H+ in the cytosol. Pled (EC 2.7.7.65), encoded by mmet:MCMEM_0128 or pbj:VN24_15505 or asoc:CB4_03438 or wsu:WS0344 or mfz:AOB57_012800 or msz:MSSIH_1362 or pdc:CDIF630_00650 or mbu:Mbur_2108 or apai:APAC_0499.
- Cyanoglycoside + H2O ⇌ Cyanohydrin + D-Glucose in the cytosol. Cyanoglycoside glucohydrolase (EC 3.2.1.21), encoded by noa:BKM31_32915.
- Vitamin K + NADH + H+ ⇌ Reduced Vitamin K + NAD in the cytosol. NADH:(quinone-acceptor) oxidoreductase (EC 1.6.5.2), encoded by smj:SMULJ23_1215 or smu:SMU_1420 or mii:BTJ40_11310.
- 1,2-Diacyl-3-O-(alpha-D-glucopyranosyl)-sn-glycerol + UDP-glucose ⇌ Glcalpha1->2Glcalpha1->3acyl2Gro + UDP in the cytosol. Udp-Glucose:1,2-Diacyl-3-O-(Alpha-D-Glucopyranosyl)-Sn-Glycerol (1->2) Glucosyltransferase (EC 2.4.1.208), encoded by smu:SMU_1589c.
- Aldoxime ⇌ R-CN + H2O in the cytosol. Acetaldehyde oxime hydro-lyase (EC 4.99.1.5), encoded by noh:G5V57_16060.
- Monocarboxylic acid amide + H2O ⇌ Carboxylic acid + NH3 in the cytosol. Monocarboxylic acid amide amidohydrolase (EC 3.5.1.4), encoded by smut:SMUGS5_05405 or lagg:B0E33_10030 or fbt:D770_25305 or vei:Veis_0353.
- H2O + NAD + UDP-glucose → UDPglucuronate + NADH + 4 H+ in the cytosol. Udp Glucose Nad 6 Oxidoreductase, encoded by sst:SSUST3_0748.
- N-Acetylmuramoyl-Ala + H2O ⇌ N-Acetyl-D-muramoate + L-Alanine in the cytosol. N-Acetylmuramoyl-Ala amidohydrolase (EC 3.5.1.28), encoded by sub:SUB0705 or scg:SCI_1345 or stn:STND_1949 or smc:SmuNN2025_1295 or sang:SAIN_1206 or srq:SR187_6300 or aoe:Clos_2439.
- H2O + 2 NAD + L-Histidinol ⇌ 2 NADH + 3 H+ + L-Histidine in the cytosol. Histidinol dehydrogenase (EC 1.1.1.23), encoded by smut:SMUGS5_05685.
- Purine + Ribose 1-phosphate → Nebularine + Phosphate in the cytosol. Purine-Nucleoside:Phosphate Ribosyltransferase (EC 2.4.2.1), encoded by smu:SMU_1227 or smc:SmuNN2025_0824.
- NAD + Dihydrolipoamide ⇌ NADH + H+ + Lipoamide in the cytosol. Dihydrolipoamide Dehydrogenase (EC 1.8.1.4), encoded by smu:SMU_1424 or smj:SMULJ23_0108.
- Lipoamide + Pyruvate + H+ → S-Acetyldihydrolipoamide + CO2 in the cytosol. PYRUVATEDECARB-RXN (EC 1.2.4.1), encoded by ppd:Ppro_1027 or smu:SMU_127 or lmu:LBLM1_05095 or smj:SMULJ23_0106.
- H+ + 3-Methyl-2-oxobutanoate + Lipoamide → S-(2-Methylpropionyl)-dihydrolipoamide + CO2 in the cytosol. 3-Methyl-2-Oxobutanoate:Lipoamide Oxidoreductase(Decarboxylating And Acceptor-2-Methylpropanoylating) (EC 1.2.4.4), encoded by stq:Spith_2022.
- 2-Oxo-3-methylvalerate + H+ + Lipoamide ⇌ S-(2-Methylbutanoyl)-dihydrolipoamide + CO2 in the cytosol. 2-oxoisovalerate dehydrogenase, putative / 3-methyl-2-oxobutanoate dehydrogenase, putative / branched-chain alpha-keto acid dehydrogenase E1 alpha subunit, putative (EC 1.2.4.4), encoded by stq:Spith_2022.
- tRNA uridine + C15812 + ATP ⇌ tRNA containing s2U + C15811 + PPi + AMP in the cytosol. [enzyme]-S-sulfanylcysteine:tRNA-uridine sulfurtransferase(ATP-hydrolysing) (EC 2.8.1.4), encoded by smc:SmuNN2025_1876.
- ATP + N-Acetyl-beta-D-glucosamine ⇌ 2-acetamido-2-deoxy-1-O-phosphonato-alpha-D-glucopyranose + ADP + H+ in the cytosol. ATP:N-acetyl-D-glucosamine 1-phosphotransferase (EC 2.7.1.162), encoded by cgrn:4412665_01849 or sgn:SGRA_0649.
- NAD + 4-(Phosphonooxy)-threonine → NADH + CO2 + 3-Amino-2-oxopropyl phosphate in the cytosol. 4-(phosphonooxy)threonine:NAD oxidoreductase (EC 1.1.1.262), encoded by rhj:HZY79_12550.
- Starch ⇌ Dextrin in the cytosol. Alpha-Amylase, Amy3, Putative / 1,4-Alpha-D-Glucan Glucanohydrolase, Putative (EC 3.2.1.1), encoded by smj:SMULJ23_0536.
- dTDPglucose ⇌ dTDP-galactose in the cytosol. dTDPglucose 4-epimerase (EC 5.1.3.2), encoded by pya:PYCH_12610 or smj:SMULJ23_1808 or smu:SMU_888.
- Cobalt-precorrin 6B + 2 S-Adenosyl-L-methionine ⇌ Cobalt-precorrin 8 + CO2 + 2 S-Adenosyl-homocysteine + H+ in the cytosol. precorrin-6Y C5,15-methyltransferase (decarboxylating) (EC 2.1.1.132), encoded by mfe:Mefer_0878.
- 5beta-Cholestane-3alpha,7alpha,26-triol + NAD ⇌ 3alpha,7alpha-Dihydroxy-5beta-cholestan-26-al + NADH + H+ in the cytosol. rxn03282 (EC 1.1.1.1), encoded by smu:SMU_1867c or bcz:BCE33L3221 or aff:H3L97_04685.
- ATP + Adenylylselenate ⇌ 3'-Phosphoadenylylselenate + ADP + H+ in the cytosol. ATP:adenylylsulfate 3'-phosphotransferase (EC 2.7.1.25), encoded by fer:FNB15_04195 or gur:Gura_3828 or bvl:BF3285c1_0489 or gdj:Gdia_3126.
- H2O + ATP + Selenomethionine ⇌ Se-Adenosylselenomethionine + Phosphate + PPi + H+ in the cytosol. Atp:L-Selenomethione S-Adenosyltransferase (EC 2.5.1.6), encoded by smu:SMU_1573.
- H2O + 1,3-Bisphospho-D-glycerate → Phosphate + H+ + 3-Phosphoglycerate in the cytosol. Acylphosphatase (EC 3.6.1.7), encoded by smu:SMU_1725.
- H2O + Melibiose ⇌ Galactose + ALPHA-D-GLUCOSE in the cytosol. Melibiose Galactohydrolase (Glc-A), encoded by smut:SMUGS5_03905.
- Citrate ⇌ Isocitrate in the cytosol. Aconitate Hydratase, Glyoxysome (EC 4.2.1.3), encoded by smut:SMUGS5_02955.
- 2 K+ [extracellular] + H2O [extracellular] + ATP [cytosol] + 3 Na+ [extracellular] ⇌ 2 K+ [cytosol] + 3 Na+ [cytosol] + ADP [cytosol] + Phosphate [cytosol] + H+ [cytosol]. Sodium Pump (EC 3.6.3.9, 7.2.2.l), no gene assigned.
- dATP + 0.5 dCTP + TTP + 0.5 dGTP + 4 ATP + H2O → DNA replication + 4 ADP + 4 Phosphate + PPi in the cytosol. DNA replication, no gene assigned.
- H2O + UDPMurAc(oyl-L-Ala-D-gamma-Glu-L-Lys-D-Ala-D-Ala) ⇌ UDP-N-acetylmuramoyl-L-alanyl-D-glutamyl-L-lysyl-D-alanine + D-Alanine in the cytosol. UDP-N-acetylmuramoyl-L-alanyl-gamma-D-glutamyl-L-lysyl-D-alanyl-D-alanine carboxypeptidase, no gene assigned.
- H2O + UDP-N-acetylmuramoyl-L-alanyl-D-glutamyl-L-lysyl-D-alanyl-D-alanine ⇌ UDP-N-acetylmuramoyl-L-alanyl-D-glutamyl-L-lysyl-D-alanine + D-Alanine in the cytosol. Udp-N-Acetylmuramoyl-L-Alanyl-Gamma-D-Glutamyl-L-Lysyl-D-Alanyl-D-Alanine Carboxypeptidase (EC 3.4.17.8), no gene assigned.
- 1,2-Diacyl-sn-glycerol dihexadecanoyl + ATP ⇌ 1,2-dihexadecanoyl-sn-glycerol 3-phosphate + ADP in the cytosol. diacylglycerol kinase (n-C16:0) (EC 2.7.1.107), no gene assigned.
- H2O + 1,2-dihexadecanoyl-sn-glycerol 3-phosphate ⇌ 2-hexadecanoyl-sn-glycerol 3-phosphate + H+ + Palmitate in the cytosol. Phospholipase A1 (phosphatidate, n-C16:0) (periplasm) (EC 3.1.1.32), no gene assigned.
- H2O + 2-hexadecanoyl-sn-glycerol 3-phosphate ⇌ 2 H+ + Glycerol-3-phosphate + Palmitate in the cytosol. Lysophospholipase L2 (2-acylglycerophosphotidate, n-C16:0) (EC 3.1.1.5), no gene assigned.
- 1-octadecanoyl-sn-glycerol 3-phosphate + H2O ⇌ H+ + Glycerol-3-phosphate + ocdca in the cytosol. Lysophospholipase L1 (2-acylglycerophosphotidate, n-C18:0) (periplasm) (EC 3.1.1.5), no gene assigned.
- CDP-1,2-ditetradecanoylglycerol + Glycerol-3-phosphate ⇌ Phosphatidylglycerophosphate ditetradecanoyl + CMP in the cytosol. Phosphatidylglycerol synthase (n-C14:0) (EC 2.7.8.5), no gene assigned.
- 0.005 Phosphatidylglycerophosphate dihexadecanoyl + 0.005 Diglucosyl-1,2 dipalmitoylglycerol + 0.005 Diglucosyl-1,2 dimyristoylglycerol + 0.005 Monoglucosyl-1,2 dipalmitoylglycerol + 0.005 Monoglucosyl-1,2 dimyristoylglycerol + 0.005 Phosphatidylglycerophosphate ditetradecanoyl + 0.005 Phosphatidylglycerol dioctadecanoyl → Lipid in the cytosol. Lipid composition, no gene assigned.
- Glycerol-3-phosphate + Myristoyl-ACP ⇌ ACP + 1-tetradecanoyl-sn-glycerol 3-phosphate in the cytosol. glycerol-3-phosphate acyltransferase (C14:0) (EC 2.3.1.15), no gene assigned.
- 1-tetradecanoyl-sn-glycerol 3-phosphate + H+ + Myristoyl-ACP ⇌ 1,2-ditetradecanoyl-sn-glycerol 3-phosphate + ACP in the cytosol. 1-tetradecanoyl-sn-glycerol 3-phosphate O-acyltransferase (n-C14:0) (EC 2.3.1.51), no gene assigned.
- CDP-1,2-ditetradecanoylglycerol + H2O ⇌ CMP + H+ + 1,2-ditetradecanoyl-sn-glycerol 3-phosphate in the cytosol. CDP-Diacylglycerol pyrophostatase (n-C14:0) (EC 3.6.1.26), no gene assigned.
- ATP + 1,2-Diacyl-sn-glycerol ditetradecanoyl ⇌ ADP + 1,2-ditetradecanoyl-sn-glycerol 3-phosphate in the cytosol. diacylglycerol kinase (n-C14:0) (EC 2.7.1.107), no gene assigned.
- Glycerol-3-phosphate + CDP-1,2-dihexadecanoylglycerol ⇌ CMP + Phosphatidylglycerophosphate dihexadecanoyl in the cytosol. Phosphatidylglycerol synthase (n-C16:0) (EC 2.7.8.5), no gene assigned.
- H2O + 1,2-dioctadecanoyl-sn-glycerol 3-phosphate ⇌ 2 H+ + ocdca + 1-octadecanoyl-sn-glycerol 3-phosphate in the cytosol. Phospholipase A2 (phosphatidate, n-C18:0) (periplasm) (EC 3.1.1.4), no gene assigned.
- CDP-1,2-dihexadecanoylglycerol + H2O ⇌ CMP + H+ + 1,2-dihexadecanoyl-sn-glycerol 3-phosphate in the cytosol. CDP-Diacylglycerol pyrophostatase (n-C16:0) (EC 3.6.1.26), no gene assigned.
- N-Acetyl-beta-D-mannosaminyl-1,4-N-acetyl-D- glucosaminyldiphosphoundecaprenol + CDPglycerol → CMP + Teichoic acid in the cytosol. Teichoic acid biosynthesis, no gene assigned.
- 0.05 Teichoic acid + 1.5 generic peptidoglycan (mass) → Cell Wall polymer in the cytosol. Gram positive cell wall biosynthesis, no gene assigned.
- O2 + 2 H+ + ABEE + NADH-P-OR-NOP ⇌ H2O + CO2 + p-Aminophenol + NAD(P)+ in the cytosol. 4-Aminobenzoate Hydroxylase (EC 1.14.13.27), no gene assigned.
- 2 NO + NADH-P-OR-NOP + 2 O2 ⇌ 2 Nitrate + NAD(P)+ + H+ in the cytosol. Nitric Oxide,Nad(P)H:Oxygen Oxidoreductase (EC 1.14.12.17), no gene assigned.
- 3 Nitrite ⇌ H2O + H+ + Nitrate + 2 NO in the cytosol. Nitrite:Nitrite Oxidoreductase (EC 1.7.6.1), no gene assigned.
- Undecaprenyl-diphospho-N-acetylmuramoyl-(N-acetylglucosamine)-L-alanyl-gamma-D-glutamyl-L-lysyl-D-alanyl-D-alanine + Undecaprenyl-diphospho-N-acetylmuramoyl--N-acetylglucosamine-L-ala-D-glu-meso-2-6-diaminopimeloyl-D-ala-D-ala + 4 ATP + H2O → generic peptidoglycan (mass) + Bactoprenyl diphosphate + 0.5 D-Alanine + 4 ADP + 4 Phosphate in the cytosol. Peptidoglycan synthesis, no gene assigned.
- UTP + Mevalonic acid ⇌ UDP + H+ + 5-phosphomevalonate in the cytosol. mevalonate kinase (utp), no gene assigned.
- H2O + O2 + L-Amino acid ⇌ NH3 + H2O2 + 2-Oxo acid in the cytosol. L-Amino-acid:oxygen oxidoreductase (deaminating) (EC 1.4.3.2), no gene assigned.
- O2 + 2 Nitrite → 2 H+ + 2 Nitrate in the cytosol. nitrite oxidase, no gene assigned.
- 8 NADH + PPi + AMP + 9 Acetyl-CoA + 9 H+ + 8 FADH2 → 8 H2O + ATP + 8 NAD + 9 CoA + 8 FAD + ocdca in the cytosol. Fatty acid oxidation (octadecanoate), no gene assigned.
- UDP-glucose + 1,2-Diacyl-sn-glycerol dihexadecanoyl ⇌ UDP + Monoglucosyl-1,2 dipalmitoylglycerol in the cytosol. palmitoyl-UDP-glucosyltransferase (monoglucosyl), no gene assigned.
- UDP-glucose + Monoglucosyl-1,2 dipalmitoylglycerol ⇌ UDP + Diglucosyl-1,2 dipalmitoylglycerol in the cytosol. palmitoyl-UDP-glucosyltransferase (diglucosyl), no gene assigned.
- 1,2-Diacyl-sn-glycerol ditetradecanoyl + UDP-glucose ⇌ UDP + Monoglucosyl-1,2 dimyristoylglycerol in the cytosol. myristoyl-UDP-glucosyltransferase (monoglucosyl), no gene assigned.
- UDP-glucose + Monoglucosyl-1,2 dimyristoylglycerol ⇌ UDP + Diglucosyl-1,2 dimyristoylglycerol in the cytosol. myristoyl-UDP-glucosyltransferase (diglucosyl), no gene assigned.
- 7 NADH + PPi + AMP + 8 Acetyl-CoA + 8 H+ + 7 FADH2 → 7 H2O + ATP + 7 NAD + 8 CoA + 7 FAD + Palmitate in the cytosol. Fatty acid oxidation (n-C16:0), no gene assigned.
- 0.5 CTP + 0.5 UTP + 2 ATP + 0.5 GTP + H2O → RNA transcription + 2 ADP + 2 Phosphate + PPi in the cytosol. RNA transcription, no gene assigned.
- NADPH + 3 O2 + 2 L-Arginine → 2 H2O + NADP + H+ + 2 Citrulline + 2 NO in the cytosol. L-Arginine,NADPH:oxygen oxidoreductase (nitric-oxide-forming) (EC 1.14.13.39), no gene assigned.
- 0.005 BIOT + 0.005 PAN + 0.005 Pyridoxol + 0.005 Folate + 0.005 Nicotinamide + 0.005 ABEE + 0.005 Riboflavin + 0.005 Thiamin + 0.005 Co2+ + 0.005 Mn2+ + 0.005 Mg + 0.005 Na+ + 0.005 Ca2+ + 0.005 Fe2+ + 0.005 K+ + 0.005 Cl- + 0.005 Acetyl-CoA + 0.0005 CoA + 0.0005 FAD + 0.005 NAD + 0.005 NADH + 0.005 NADP + 0.005 NADPH + 0.005 ATP + 0.005 ADP + 0.5 Phosphate + 0.005 PPi + 0.005 GTP + 0.005 GDP → Cofactor Pool in the cytosol. Cofactor Pool, no gene assigned.
- N2 + 40 H2O + 40 ATP + 12 Reduced-ferredoxins ⇌ 40 ADP + 40 Phosphate + 2 NH3 + 26 H+ + 3 H2 + 12 Oxidized-ferredoxins in the cytosol. rxn41598_c (EC 1.18.6.2), no gene assigned.
- Neurosporene + H2 → zeta-Carotene in the cytosol. Zeta Carotene Hydrogen Donor Oxygen Oxidoreductase, encoded by lvn:BWR22_09830.
- O2 + 2 QH2 ⇌ 2 H2O + 2 Q in the cytosol. ubiquinol:O2 oxidoreductase (EC 1.10.3.10, 1.10.3.11), no gene assigned.
- NADP + 2 H+ + Oxalosuccinate ⇌ NADPH + CO2 + 2-Oxoglutarate in the cytosol. Oxalosuccinate Carboxy-Lyase (2-Oxoglutarate-Forming) (EC 1.1.1.42), no gene assigned.
- Holo-[carboxylase] + ATP + H2CO3 ⇌ Carboxybiotin-carboxyl-carrier protein + ADP + Phosphate + H+ in the cytosol. biotin carboxylase (EC 6.3.4.14), encoded by smu:SMU_1736.
- Acetyl-CoA + Carboxybiotin-carboxyl-carrier protein ⇌ Malonyl-CoA + Holo-[carboxylase] in the cytosol. Acetyl-Coa Carboxylase (Biotin-Dependent) (EC 6.4.1.2), encoded by smj:SMULJ23_0404 or smut:SMUGS5_07855.
- Acetyl-CoA + H+ + Malonyl-CoA ⇌ CoA + CO2 + Acetoacetyl-CoA in the cytosol. Acetyl-Coa:Malonyl-Coa C-Acetyltransferase (Decarboxylating) (EC 2.3.1.194), no gene assigned.
- 2 Phosphatidylglycerol dioctadecanoyl ⇌ cardiolipin tetraoctadecanoyl + Glycerol in the cytosol. cardiolipin synthase (periplasmic, n-C18:0), no gene assigned.
- cardiolipin tetraoctadecanoyl + H2O ⇌ 1,2-dioctadecanoyl-sn-glycerol 3-phosphate + Phosphatidylglycerol dioctadecanoyl in the cytosol. cardiolipin hydrolase (periplasm, n-C18:0), no gene assigned.

Genes: smu:SMU_232, smu:SMU_231, smut:SMUGS5_06480, smc:SmuNN2025_0297, dat:HRM2_10850, ssg:Selsp_1150, kst:KSMBR1_2007, smu:SMU_1297, roc:HF520_08895, law:LACWKB8_0277, smu:SMU_1020, smu:SMU_1021, smu:SMU_1019, smu:SMU_838, smj:SMULJ23_0118, ebw:BWG_0239, ppd:Ppro_1027, smu:SMU_127, lmu:LBLM1_05095, smj:SMULJ23_0106, sga:GALLO_0699, ain:Acin_1054, sub:SUB0903, sace:GIY23_21310, too:C7K38_01435, smut:SMUGS5_02995, sang:SAIN_1044, psf:PSE_3210, smu:SMU_300, bbev:BBEV_1179, smu:SMU_901, jpo:G7058_11125, smut:SMUGS5_07210, smu:SMU_1102, sof:NCTC11214_02786, smut:SMUGS5_04350, sxi:SXIM_43020, mmet:MCMEM_0128, pbj:VN24_15505, asoc:CB4_03438, wsu:WS0344, mfz:AOB57_012800, msz:MSSIH_1362, pdc:CDIF630_00650, mbu:Mbur_2108, apai:APAC_0499, noa:BKM31_32915, smj:SMULJ23_1215, smu:SMU_1420, mii:BTJ40_11310, smu:SMU_1675, smu:SMU_1589c, noh:G5V57_16060, smut:SMUGS5_05405, lagg:B0E33_10030, fbt:D770_25305, vei:Veis_0353, sst:SSUST3_0748, sub:SUB0705, scg:SCI_1345, stn:STND_1949, smc:SmuNN2025_1295, sang:SAIN_1206, srq:SR187_6300, aoe:Clos_2439, smut:SMUGS5_05685, smu:SMU_1736, smu:SMU_1227, smc:SmuNN2025_0824, smj:SMULJ23_0404, smut:SMUGS5_07855, smu:SMU_496, smc:SmuNN2025_0871, smu:SMU_1424, smj:SMULJ23_0108, smj:SMULJ23_1021, smc:SmuNN2025_1876, stq:Spith_2022, kko:Kkor_0726, cgrn:4412665_01849, sgn:SGRA_0649, rhj:HZY79_12550, smj:SMULJ23_0536, pya:PYCH_12610, smj:SMULJ23_1808, smu:SMU_888, mfe:Mefer_0878, smu:SMU_1867c, bcz:BCE33L3221, aff:H3L97_04685, fer:FNB15_04195, gur:Gura_3828, bvl:BF3285c1_0489, gdj:Gdia_3126, smu:SMU_1573, smu:SMU_1725, smut:SMUGS5_03905, lvn:BWR22_09830, smut:SMUGS5_02955